ModelinRefCondition_mgdg160_c (bgoli/cbmpy-dev): Glyoxylate and dicarboxylate metabolism
Organism: an organism or community that the file does not name
5 reactions.
The model file names no subsystems; reactions are grouped by the subsystem or pathway that their identifiers have in BiGG, VMH, KEGG or MetaCyc, so a group may be only a fragment of its pathway.

1. 2-dehydro-3-deoxy-phosphogluconate aldolase (DDPGA), EC 4.1.3.16, 4.1.3.42
   4-Hydroxy-2-oxoglutarate ⇌ Pyruvate + Glyoxylate  (cytosol)

2. serine-glyoxilate aminotransferase (SPT_syn), EC 2.6.1.45
   Glyoxylate + L-Serine ⇌ Glycine + Hydroxypyruvate  (cytosol)

3. glyoxylate dehydrogenase (GLXO3r), EC 1.2.3.5
   O2 + H2O + Glyoxylate ⇌ H+ + Hydrogen peroxide + Oxalate  (cytosol)

4. Glycolate oxidase (GLYCTO1), EC 1.1.3.15
   O2 + Glycolate → Hydrogen peroxide + Glyoxylate  (cytosol)

5. Formate Dehydrogenase (ferrocytochrome c6) (periplasm) (FDH6pp)
   2 Ferricytochrome c6 [periplasm] + Formate [cytosol] → H+ [cytosol] + CO2 [cytosol] + 2 Ferrocytochrome c6 [periplasm]